The Consensus Genome-Scale Metabolic Model of Yeast (kaistsystemsbiology/MEResource): Transport, Nuclear
Organism: Saccharomyces cerevisiae S288C
21 reactions.
The model file names no subsystems; reactions are grouped by the subsystem or pathway that their identifiers have in BiGG, VMH, KEGG or MetaCyc, so a group may be only a fragment of its pathway.

reaction | equation | compartment | EC | gene rule | PMID
r_1637: acetyl-CoA transport | acetyl-CoA [cytoplasm] ⇌ acetyl-CoA [nucleus] | several | - | - | -
r_1656: AMP transport | AMP [nucleus] ⇌ AMP [cytoplasm] | several | - | - | -
r_1660: ATP diffusion | ATP [cytoplasm] ⇌ ATP [nucleus] | several | - | - | -
r_1669: bicarbonate transport | bicarbonate [cytoplasm] ⇌ bicarbonate [nucleus] | several | - | - | -
r_1675: CDP transport | CDP [cytoplasm] ⇌ CDP [nucleus] | several | - | - | -
r_1694: CO2 transport | CO2 [nucleus] ⇌ CO2 [cytoplasm] | several | - | - | -
r_1699: coenzyme A transport | CoA [cytoplasm] ⇌ CoA [nucleus] | several | - | - | -
r_1720: dADP transport | dADP [cytoplasm] ⇌ dADP [nucleus] | several | - | - | -
r_1721: dCDP transport | dCDP [cytoplasm] ⇌ dCDP [nucleus] | several | - | - | -
r_1726: deamino-NAD+ diffusion | deamido-NAD(+) [cytoplasm] ⇌ deamido-NAD(+) [nucleus] | several | - | - | -
r_1737: dGDP transport | dGDP [cytoplasm] ⇌ dGDP [nucleus] | several | - | - | -
r_1751: dUDP diffusion | dUDP [cytoplasm] ⇌ dUDP [nucleus] | several | - | - | -
r_1752: dUMP transport | dUMP [cytoplasm] ⇌ dUMP [nucleus] | several | - | - | -
r_1802: GDP transport | GDP [cytoplasm] ⇌ GDP [nucleus] | several | - | - | -
r_1829: H+ diffusion | H+ [cytoplasm] ⇌ H+ [nucleus] | several | - | - | -
r_1839: hydrogen peroxide transport | hydrogen peroxide [cytoplasm] ⇌ hydrogen peroxide [nucleus] | several | - | - | -
r_1849: inositol hexakisphosphate transport | myo-inositol hexakisphosphate [cytoplasm] ⇌ myo-inositol hexakisphosphate [nucleus] | several | - | - | -
r_1970: NMN transport | NMN [cytoplasm] ⇌ NMN [nucleus] | several | - | - | -
r_2089: UMP transport | UMP [cytoplasm] ⇌ UMP [nucleus] | several | - | - | -
r_2097: water diffusion | H2O [cytoplasm] ⇌ H2O [nucleus] | several | - | - | -
r_4617: S-adenosyl-L-methionine transport | S-adenosyl-L-methionine [cytoplasm] ⇌ S-adenosyl-L-methionine [nucleus] | several | - | - | -